2702.95 (emmamglass/Gardnerella_Pangenome): Porphyrin and chlorophyll metabolism
Organism: Gardnerella vaginalis
15 reactions and 14 genes.
The model file names no subsystems; reactions are grouped by the subsystem or pathway that their identifiers have in BiGG, VMH, KEGG or MetaCyc, so a group may be only a fragment of its pathway.
Identifiers like cyj:Cyan7822_3999 are KEGG genes, often of other species, which seem to stand in for this genome's matching genes.

1. rxn11665 (rxn11665_c)
   Mg-Protoporphyrin IX 13-monomethyl ester + H2O + A ⇌ 13(1)-Hydroxy-Mg-protoporphyrin IX 13-monomethyl ester + AH2  (cytosol)
   Genes: cyj:Cyan7822_3999 or sls:SLINC_6339

2. rxn11666 (rxn11666_c)
   13(1)-Hydroxy-Mg-protoporphyrin IX 13-monomethyl ester + A ⇌ 13(1)-Oxo-Mg-protoporphyrin IX 13-monomethyl ester + AH2  (cytosol)
   Genes: cyj:Cyan7822_3999 or sls:SLINC_6339

3. rxn11667 (rxn11667_c)
   13(1)-Oxo-Mg-protoporphyrin IX 13-monomethyl ester + A ⇌ Divinylprotochlorophyllide + AH2  (cytosol)
   Genes: cyj:Cyan7822_3999 or sls:SLINC_6339

4. Coproporphyrinogen-Iii:S-Adenosyl-L-Methionine Oxidoreductase(Decarboxylating) (rxn32318_c), EC 1.3.98.3, 1.3.99.22
   CoproporphyrinogenIII + 2 S-Adenosyl-L-methionine ⇌ ProtoporphyrinogenIX + 2 5'-Deoxyadenosine + 2 CO2 + 2 L-Methionine  (cytosol)
   Genes: dfo:Dform_00671

5. S-Adenosyl-L-Methionine:Cobalt-Precorrin-5B (C1)-Methyltransferase (rxn07587_c), EC 2.1.1.195
   Cobalt-precorrin 5B + S-Adenosyl-L-methionine ⇌ Cobalt-precorrin 6 + S-Adenosyl-homocysteine + H+  (cytosol)
   Genes: pth:PTH_0951

6. Anaerobic Cobalt Chelatase (rxn37661_c), EC 4.99.1.3
   Co2+ + Sirohydrochlorin ⇌ Cobalt-precorrin 2 + 2 H+  (cytosol)
   Genes: kal:KALB_1452

7. adenosylcobyric acid synthase (glutamine-hydrolysing) (rxn03540_c), EC 6.3.5.10
   Adenosyl cobyrinate diamide + 4 H2O + 4 ATP + 4 L-Glutamine ⇌ Adenosylcobyric acid + 4 ADP + 4 Phosphate + 4 L-Glutamate + 4 H+  (cytosol)
   Genes: fsy:FsymDg_2308

8. Glutamate--Trna Ligase (rxn32256_c), EC 6.1.1.17, 6.1.1.24
   tRNA-Glu + ATP + L-Glutamate ⇌ L-Glutamyl-tRNA-Glu + PPi + AMP + H+  (cytosol)
   Genes: bpsc:BBPC_0184

9. CobT (rxn38087_c), EC 2.4.2.21
   Dimethylbenzimidazole + Nicotinate ribonucleotide ⇌ Niacin + H+ + alpha-Ribazole 5'-phosphate  (cytosol)
   Genes: bpl:BURPS1106A_1037 or bpsa:BBU_1201

10. alpha-ribazole 5-phosphate phosphatase (rxn03150_c), EC 3.1.3.73
   alpha-Ribazole 5'-phosphate + H2O → alpha-Ribazole + Phosphate  (cytosol)
   Genes: cfn:CFAL_04055

11. (S)-4-Amino-5-oxopentanoate 4,5-aminomutase (rxn38136_c), EC 5.4.3.8
   L-Glutamate1-semialdehyde ⇌ 5-Aminolevulinate  (cytosol)
   Genes: ckp:ckrop_1905

12. Ferroxidase, Iron Ii:Oxygen Oxidoreductase (rxn31826_c), EC 1.16.3.1
   4 Fe2+ + O2 + 4 H+ ⇌ 4 fe3 + 2 H2O  (cytosol)
   Genes: cnc:CNE_1c21530

13. precorrin-8X methylmutase (rxn04052_c), EC 5.4.1.2, 5.4.99.60
   Cobalt-precorrin 8 ⇌ Cobyrinate + H+  (cytosol)
   Genes: oni:Osc7112_1118

14. Precorrin 8X 11,12-methylmutase (rxn03512_c), EC 5.4.1.2, 5.4.99.61
   Precorrin 8 + 3 H+ ⇌ Hydrogenobyrinate  (cytosol)
   Genes: oni:Osc7112_1118

15. Magnesium-protoporphyrin IX chelatase (rxn38539_c), EC 6.6.1.1
   Mg + Protoporphyrin + H2O + ATP ⇌ Mg-protoporphyrin IX + ADP + Phosphate + 3 H+  (cytosol)
   Genes: mka:MK0192